One subsystem of Gut microbiome atlas model msp_0286, a genome-scale metabolic model of Ruminococcus sp. 37 24 & sp. 2789STDY5834934 (metagenomic species pangenome msp_0286): 12 reactions.
The model file names no subsystems; reactions are grouped by the subsystem or pathway that their identifiers have in BiGG, VMH, KEGG or MetaCyc, so a group may be only a fragment of its pathway.

- 2-Oxoglutarate + L-Tyrosine <-> L-Glutamate + p-hydroxyphenylpyruvate in the cytosol. L-Tyrosine:2-oxoglutarate aminotransferase (EC 2.6.1.1, 2.6.1.1, 2.6.1.9, 2.6.1.5, 2.6.1.57, 2.6.1.9), no gene assigned.
- O2 + p-hydroxyphenylpyruvate -> CO2 + Homogentisate in the cytosol. 4-Hydroxyphenylpyruvate:oxygen oxidoreductase (EC 1.13.11.27), no gene assigned.
- S-Adenosyl-L-methionine + 2-Octaprenyl-6-hydroxyphenol -> S-Adenosyl-homocysteine + H+ + 2-Octaprenyl-6-methoxyphenol in the cytosol. 2-octaprenyl-6-hydroxyphenol methylase (EC 2.1.1.64), no gene assigned.
- S-Adenosyl-L-methionine + 2-Octaprenyl-3-methyl-5-hydroxy-6-methoxy-1,4-benzoquinone <-> S-Adenosyl-homocysteine + Ubiquinone-8 in the cytosol. 3-demethylubiquinone-9 3-o-methyltransferase (EC 2.1.1.64), no gene assigned.
- S-Adenosyl-L-methionine + 3-Polyprenylcatechol <-> S-Adenosyl-homocysteine + 2-Polyprenyl-6-methoxyphenol in the cytosol. S-adenosyl-L-methionine:3-polyprenylcatechol 1-O-methyltransferase (EC 2.1.1.-), no gene assigned.
- S-Adenosyl-L-methionine + 2-Octaprenyl-6-methoxy-1,4-benzoquinone -> S-Adenosyl-homocysteine + H+ + 2-Octaprenyl-3-methyl-6-methoxy-1,4-benzoquinone in the cytosol. rxn03397 (EC 2.1.1.-), no gene assigned.
- S-Adenosyl-L-methionine + Demethylphylloquinone -> S-Adenosyl-homocysteine + H+ + Vitamin K1 in the cytosol. rxn04674 (EC 2.1.1.-), no gene assigned.
- S-Adenosyl-L-methionine + gamma-Tocopherol -> S-Adenosyl-homocysteine + H+ + Vitamin E in the cytosol. S-adenosyl-L-methionine:gamma-tocopherol 5-O-methyltransferase (EC 2.1.1.95), no gene assigned.
- S-Adenosyl-L-methionine + H+ + 2dmmq7 -> S-Adenosyl-homocysteine + mql7 in the cytosol. s-adenosylmethione:2-demethylmenaquinol methyltransferase (EC 2.1.1.-), no gene assigned.
- S-Adenosyl-L-methionine + delta-Tocopherol -> S-Adenosyl-homocysteine + H+ + beta-Tocopherol in the cytosol. rxn07335 (EC 2.1.1.95), no gene assigned.
- 2-Oxoglutarate + H+ + Isochorismate -> CO2 + 2-Succinyl-5-enolpyruvyl-6-hydroxy-3-cyclohexene-1-carboxylate in the cytosol. 2-succinyl-5-enolpyruvyl-6-hydroxy-3-cyclohexene-1-carboxylate (EC 2.2.1.9), no gene assigned.
- 2-Succinyl-5-enolpyruvyl-6-hydroxy-3-cyclohexene-1-carboxylate -> Pyruvate + SHCHC in the cytosol. 2-succinyl-6-hydroxy-2,4-cyclohexadiene-1-carboxylate synthase (EC 4.2.99.20), no gene assigned.

Subsystem: Ubiquinone and other terpenoid-quinone biosynthesis